Organism: Rattus norvegicus
Category: Metabolic

Description
A triglyceride (TG, triacylglycerol, TAG, or triacylglyceride) is an ester derived from glycerol and three fatty acids. Triglycerides are the main constituents of body fat in humans and other animals, as well as vegetable fat. They are also present in the blood to enable the bidirectional transference of adipose fat and blood glucose from the liver, and are a major component of human skin oils (Wikipedia). De novo biosynthesis of triglycerides is also known as the phosphatidic acid pathway, and it is mainly associated with the liver and adipose tissue. All membrane-localized enzymes are coloured dark green in the image. First, dihydroxyacetone phosphate (or glycerone phosphate) from glycolysis is used by the cytosolic enzyme glycerol-3-phosphate dehydrogenase [NAD(+)] to synthesize sn-glycerol 3-phosphate. Second, the mitochondrial outer membrane enzyme glycerol-3-phosphate acyltransferase esterifies an acyl-group to the sn-1 position of sn-glycerol 3-phosphate to form 1-acyl-sn-glycerol 3-phosphate (lysophosphatidic acid or LPA). The next three steps are localized to the endoplasmic reticulum membrane. The enzyme 1-acyl-sn-glycerol-3-phosphate acyltransferase converts LPA into phosphatidic acid (1,2-diacyl-sn-glycerol 3-phosphate) by esterifying an acyl-group to the sn-2 position of the glycerol backbone. Next, magnesium-dependent phosphatidate phosphatase catalyzes the conversion of phosphatidic acid into diacylglycerol. Last, the enzyme diacylglycerol O-acyltransferase synthesizes triacylglycerol from diacylglycerol and a fatty acyl-CoA.

Proteins
Glycerol-3-phosphate dehydrogenase [NAD(+)] (Gpd1l, D3ZAP9); Glycerol-3-phosphate acyltransferase 2, mitochondrial (Gpat2, D3ZI76); 1-acylglycerol-3-phosphate O-acyltransferase 1; Lipin 2; Diacylglycerol O-acyltransferase 1 (Dgat1, Q9ERM3)

Metabolites
Coenzyme A; DG(21:0/i-15:0/0:0); Dihydroxyacetone phosphate; Glycerol 3-phosphate; Heneicosanoyl-CoA; Hydrogen Ion; Isoheneicosanoyl-CoA; Isopentadecanoyl-CoA; LPA(21:0/0:0); NAD; NADH; PA(21:0/i-15:0); Phosphate; TG(21:0/i-15:0/i-21:0); Water

Steps
1. NADH + Dihydroxyacetone phosphate + Hydrogen Ion => NAD + Glycerol 3-phosphate; catalysed by Glycerol-3-phosphate dehydrogenase [NAD(+)], cytoplasmic (Gpd1l)
2. Heneicosanoyl-CoA + Glycerol 3-phosphate => Coenzyme A + LPA(21:0/0:0); catalysed by Glycerol-3-phosphate acyltransferase 2, mitochondrial (Gpat2)
3. Transport: LPA(21:0/0:0) [Mitochondrial Outer Membrane] => LPA(21:0/0:0) [Endoplasmic Reticulum Membrane]
4. Isopentadecanoyl-CoA + LPA(21:0/0:0) => Coenzyme A + PA(21:0/i-15:0); catalysed by 1-acylglycerol-3-phosphate O-acyltransferase 1
5. Water + PA(21:0/i-15:0) => DG(21:0/i-15:0/0:0) + Phosphate; catalysed by Lipin 2
6. Isoheneicosanoyl-CoA + DG(21:0/i-15:0/0:0) => Coenzyme A + TG(21:0/i-15:0/i-21:0); catalysed by Diacylglycerol O-acyltransferase (Dgat1)

Linked pathways
Glycolysis via Dihydroxyacetone phosphate

Pathway: De Novo Triacylglycerol Biosynthesis TG(21:0/i-15:0/i-21:0) (SMP0106014, PW107055)